Halopseudomonas (zimmermann-kogadeeva-group/Practical_Metabolic_modelling): Cell Envelope Biosynthesis
Organism: an organism or community that the file does not name
49 reactions and 35 genes.
The model file names no subsystems; reactions are grouped by the subsystem or pathway that their identifiers have in BiGG, VMH, KEGG or MetaCyc, so a group may be only a fragment of its pathway.

- (R)-3-Hydroxyoctanoyl-[acyl-carrier protein] => H2O + Trans-Oct-2-enoyl-[acyl-carrier protein] in the cytosol. 3-hydroxyacyl-[acyl-carrier-protein] dehydratase (n-C8:0) (EC 2.3.1.-, 2.3.1.85, 2.3.1.86, 4.2.1.58, 4.2.1.59, 4.2.1.61), encoded by FOUD01000001_1_162 or FOUD01000015_1_86.
- H+ + NADH + Trans-Oct-2-enoyl-[acyl-carrier protein] => NAD+ + Octanoyl-ACP (n-C8:0ACP) in the cytosol. Enoyl-[acyl-carrier-protein] reductase (NADH) (n-C8:0) (EC 2.3.1.-), encoded by FOUD01000024_1_36.
- H2O + Octanoyl-ACP (n-C8:0ACP) => Acyl carrier protein + H+ + Octanoate (n-C8:0) in the cytosol. Fatty-acyl-ACP hydrolase (EC 3.1.2.21), encoded by FOUD01000033_1_4.
- Acyl carrier protein + ATP + Tetradecenoate (n-C14:1) => AMP + Diphosphate + Cis-tetradec-7-enoyl-[acyl-carrier protein] (n-C14:1) in the cytosol. Acyl-[acyl-carrier-protein] synthetase  (n-C14:1) (EC 6.2.1.20), encoded by FOUD01000003_1_141 or FOUD01000018_1_38.
- H2O + Cis-tetradec-7-enoyl-[acyl-carrier protein] (n-C14:1) => Acyl carrier protein + H+ + Tetradecenoate (n-C14:1) in the cytosol. Fatty-acyl-ACP hydrolase (EC 3.1.2.14), encoded by FOUD01000033_1_4.
- Acyl carrier protein + ATP + Hexadecenoate (n-C16:1) => AMP + Cis-hexadec-9-enoyl-[acyl-carrier protein] (n-C16:1) + Diphosphate in the cytosol. Acyl-[acyl-carrier-protein] synthetase  (n-C16:1), encoded by FOUD01000003_1_141 or FOUD01000018_1_38.
- H2O + Cis-hexadec-9-enoyl-[acyl-carrier protein] (n-C16:1) => Acyl carrier protein + H+ + Hexadecenoate (n-C16:1) in the cytosol. Fatty-acyl-ACP hydrolase (EC 3.1.2.14), encoded by FOUD01000033_1_4.
- Acyl carrier protein + ATP + Dodecanoate (n-C12:0) => AMP + Dodecanoyl-ACP (n-C12:0ACP) + Diphosphate in the cytosol. Acyl-[acyl-carrier-protein] synthetase  (n-C12:0) (EC 6.2.1.), encoded by FOUD01000003_1_141 or FOUD01000018_1_38.
- Dodecanoyl-ACP (n-C12:0ACP) + H2O => Acyl carrier protein + Dodecanoate (n-C12:0) + H+ in the cytosol. Fatty-acyl-ACP hydrolase (EC 3.1.2.21), encoded by FOUD01000033_1_4.
- Acyl carrier protein + ATP + Octanoate (n-C8:0) => AMP + Octanoyl-ACP (n-C8:0ACP) + Diphosphate in the cytosol. Acyl-[acyl-carrier-protein] synthetase  (n-C8:0) (EC 6.2.1.), encoded by FOUD01000003_1_141 or FOUD01000018_1_38.
- H+ + NADPH + Trans-Oct-2-enoyl-[acyl-carrier protein] => NADP+ + Octanoyl-ACP (n-C8:0ACP) in the cytosol. Enoyl-[acyl-carrier-protein] reductase (NADPH) (n-C8:0) (EC 2.3.1.86), encoded by FOUD01000024_1_36.
- 2 D-Alanine + ATP <=> ADP + D-Alanyl-D-alanine + H+ + Phosphate in the cytosol. D-alanine-D-alanine ligase (reversible) (EC 6.3.2.4), encoded by FOUD01000026_1_18.
- D-Alanyl-D-alanine + ATP + UDP-N-acetylmuramoyl-L-alanyl-D-gamma-glutamyl-meso-2,6-diaminopimelate => ADP + H+ + Phosphate + UDP-N-acetylmuramoyl-L-alanyl-D-glutamyl-meso-2,6-diaminopimeloyl-D-alanyl-D-alanine in the cytosol. UDP-N-acetylmuramoyl-L-alanyl-D-glutamyl-meso-2,6-diaminopimeloyl-D-alanyl-D-alanine synthetase (EC 6.3.2.10), encoded by FOUD01000026_1_12.
- Undecaprenyl phosphate + UDP-N-acetylmuramoyl-L-alanyl-D-glutamyl-meso-2,6-diaminopimeloyl-D-alanyl-D-alanine => Undecaprenyl-diphospho-N-acetylmuramoyl-L-alanyl-D-glutamyl-meso-2,6-diaminopimeloyl-D-alanyl-D-alanine + UMP in the cytosol. Phospho-N-acetylmuramoyl-pentapeptide-transferase (meso-2,6-diaminopimelate) (EC 2.7.8.13), encoded by FOUD01000026_1_13.
- UDP-N-acetyl-D-glucosamine + Undecaprenyl-diphospho-N-acetylmuramoyl-L-alanyl-D-glutamyl-meso-2,6-diaminopimeloyl-D-alanyl-D-alanine => H+ + Undecaprenyl-diphospho-N-acetylmuramoyl-(N-acetylglucosamine)-L-ala-D-glu-meso-2,6-diaminopimeloyl-D-ala-D-ala + UDP in the cytosol. UDP-N-acetylglucosamine-N-acetylmuramyl-(pentapeptide)pyrophosphoryl-undecaprenol N-acetylglucosamine transferase (EC 2.4.1.227), encoded by FOUD01000026_1_16.
- ATP [cytosol] + CoA [cytosol] + Decanoate (n-C10:0) [periplasm] + H+ [periplasm] => AMP [cytosol] + Decanoyl-CoA (n-C10:0CoA) [cytosol] + H+ [cytosol] + Diphosphate [cytosol]. Fatty-acid-CoA ligase (decanoate transport via vectoral Co-A coupling), encoded by FOUD01000007_1_22 or FOUD01000007_1_23 or FOUD01000008_1_46 or FOUD01000015_1_87.
- Decanoyl-CoA (n-C10:0CoA) + H2O => CoA + Decanoate (n-C10:0) + H+ in the cytosol. Fatty-acid-CoA thioesterase (decanoate) (EC 3.1.2.2), encoded by FOUD01000001_1_203.
- ATP [cytosol] + CoA [cytosol] + Dodecanoate (n-C12:0) [periplasm] + H+ [periplasm] => AMP [cytosol] + Dodecanoyl-CoA (n-C12:0CoA) [cytosol] + H+ [cytosol] + Diphosphate [cytosol]. Fatty-acid-CoA ligase (dodecanoate transport via vectoral Co-A coupling), encoded by FOUD01000007_1_22 or FOUD01000007_1_23 or FOUD01000008_1_46 or FOUD01000015_1_87.
- Dodecanoyl-CoA (n-C12:0CoA) + H2O => CoA + Dodecanoate (n-C12:0) + H+ in the cytosol. Fatty-acid-CoA thioesterase (dodecanoate) (EC 3.1.2.2), encoded by FOUD01000001_1_203.
- ATP [cytosol] + CoA [cytosol] + H+ [periplasm] + Tetradecanoate (n-C14:0) [periplasm] => AMP [cytosol] + H+ [cytosol] + Diphosphate [cytosol] + Tetradecanoyl-CoA (n-C14:0CoA) [cytosol]. Fatty-acid-CoA ligase (tetradecanoate transport via vectoral Co-A coupling), encoded by FOUD01000007_1_22 or FOUD01000007_1_23 or FOUD01000008_1_46 or FOUD01000015_1_87.
- H2O + Tetradecanoyl-CoA (n-C14:0CoA) => CoA + H+ + Tetradecanoate (n-C14:0) in the cytosol. Fatty-acid-CoA thioesterase (tetradecanoate) (EC 3.1.2.2), encoded by FOUD01000001_1_203 or FOUD01000008_1_117.
- ATP [cytosol] + CoA [cytosol] + H+ [periplasm] + Tetradecenoate (n-C14:1) [periplasm] => AMP [cytosol] + H+ [cytosol] + Diphosphate [cytosol] + Tetradecenoyl-CoA (n-C14:1CoA) [cytosol]. Fatty-acid-CoA ligase (tetradecenoate transport via vectoral Co-A coupling), encoded by FOUD01000007_1_22 or FOUD01000007_1_23 or FOUD01000008_1_46 or FOUD01000015_1_87.
- H2O + Tetradecenoyl-CoA (n-C14:1CoA) => CoA + H+ + Tetradecenoate (n-C14:1) in the cytosol. Fatty-acid-CoA thioesterase (tetradecenoate), encoded by FOUD01000001_1_203.
- ATP [cytosol] + CoA [cytosol] + H+ [periplasm] + Hexadecanoate (n-C16:0) [periplasm] => AMP [cytosol] + H+ [cytosol] + Palmitoyl-CoA (n-C16:0CoA) [cytosol] + Diphosphate [cytosol]. Fatty-acid-CoA ligase (hexadecanoate transport via vectoral Co-A coupling), encoded by FOUD01000007_1_22 or FOUD01000007_1_23 or FOUD01000008_1_46 or FOUD01000015_1_87.
- H2O + Palmitoyl-CoA (n-C16:0CoA) => CoA + H+ + Hexadecanoate (n-C16:0) in the cytosol. Fatty-acid-CoA thioesterase (hexadecanoate) (EC 3.1.2.2, 3.1.2.22), encoded by FOUD01000001_1_203 or FOUD01000008_1_117 or FOUD01000014_1_84.
- ATP [cytosol] + CoA [cytosol] + H+ [periplasm] + Hexadecenoate (n-C16:1) [periplasm] => AMP [cytosol] + H+ [cytosol] + Hexadecenoyl-CoA (n-C16:1CoA) [cytosol] + Diphosphate [cytosol]. Fatty-acid-CoA ligase (hexadecenoate transport via vectoral Co-A coupling), encoded by FOUD01000007_1_22 or FOUD01000007_1_23 or FOUD01000008_1_46 or FOUD01000015_1_87.
- H2O + Hexadecenoyl-CoA (n-C16:1CoA) => CoA + H+ + Hexadecenoate (n-C16:1) in the cytosol. Fatty-acid-CoA thioesterase (hexadecenoate), encoded by FOUD01000001_1_203 or FOUD01000008_1_117.
- ATP [cytosol] + CoA [cytosol] + H+ [periplasm] + Octadecanoate (n-C18:0) [periplasm] => AMP [cytosol] + H+ [cytosol] + Diphosphate [cytosol] + Stearoyl-CoA (n-C18:0CoA) [cytosol]. Fatty-acid-CoA ligase (octadecanoate transport via vectoral Co-A coupling), encoded by FOUD01000007_1_22 or FOUD01000007_1_23 or FOUD01000008_1_46 or FOUD01000015_1_87.
- H2O + Stearoyl-CoA (n-C18:0CoA) => CoA + H+ + Octadecanoate (n-C18:0) in the cytosol. Fatty-acid-CoA thioesterase (octadecanoate) (EC 3.1.2.2), encoded by FOUD01000001_1_203.
- ATP [cytosol] + CoA [cytosol] + H+ [periplasm] + Octadecenoate (n-C18:1) [periplasm] => AMP [cytosol] + H+ [cytosol] + Octadecenoyl-CoA (n-C18:1CoA) [cytosol] + Diphosphate [cytosol]. Fatty-acid-CoA ligase (octadecenoate transport via vectoral Co-A coupling), encoded by FOUD01000007_1_22 or FOUD01000007_1_23 or FOUD01000008_1_46 or FOUD01000015_1_87.
- H2O + Octadecenoyl-CoA (n-C18:1CoA) => CoA + H+ + Octadecenoate (n-C18:1) in the cytosol. Fatty-acid-CoA thioesterase (octadecenoate), encoded by FOUD01000001_1_203.
- ATP [cytosol] + CoA [cytosol] + H+ [periplasm] + Hexanoate (n-C6:0) [periplasm] => AMP [cytosol] + H+ [cytosol] + Hexanoyl-CoA (n-C6:0CoA) [cytosol] + Diphosphate [cytosol]. Fatty-acid-CoA ligase (hexanoate transport via vectoral Co-A coupling), encoded by FOUD01000007_1_22 or FOUD01000007_1_23 or FOUD01000008_1_46 or FOUD01000015_1_87.
- H2O + Hexanoyl-CoA (n-C6:0CoA) => CoA + H+ + Hexanoate (n-C6:0) in the cytosol. Fatty-acid-CoA thioesterase (hexanoate), encoded by FOUD01000001_1_203.
- ATP [cytosol] + CoA [cytosol] + H+ [periplasm] + Octanoate (n-C8:0) [periplasm] => AMP [cytosol] + H+ [cytosol] + Octanoyl-CoA (n-C8:0CoA) [cytosol] + Diphosphate [cytosol]. Fatty-acid-CoA ligase (octanoate transport via vectoral Co-A coupling), encoded by FOUD01000007_1_22 or FOUD01000007_1_23 or FOUD01000008_1_46 or FOUD01000015_1_87.
- H2O + Octanoyl-CoA (n-C8:0CoA) => CoA + H+ + Octanoate (n-C8:0) in the cytosol. Fatty-acid-CoA thioesterase (octanoate), encoded by FOUD01000001_1_203.
- Acetyl-CoA + D-Glucosamine 1-phosphate => N-Acetyl-D-glucosamine 1-phosphate + CoA + H+ in the cytosol. Glucosamine-1-phosphate N-acetyltransferase (EC 2.3.1.157, 2.3.1.4), encoded by FOUD01000003_1_25.
- N-Acetyl-D-glucosamine 1-phosphate + H+ + UTP => Diphosphate + UDP-N-acetyl-D-glucosamine in the cytosol. UDP-N-acetylglucosamine diphosphorylase (EC 2.7.7.23), encoded by FOUD01000003_1_25.
- Phosphoenolpyruvate + UDP-N-acetyl-D-glucosamine => Phosphate + UDP-N-acetyl-3-O-(1-carboxyvinyl)-D-glucosamine in the cytosol. UDP-N-acetylglucosamine 1-carboxyvinyltransferase (EC 2.5.1.7), encoded by FOUD01000002_1_80.
- H+ + NADPH + UDP-N-acetyl-3-O-(1-carboxyvinyl)-D-glucosamine => NADP+ + UDP-N-acetylmuramate in the cytosol. UDP-N-acetylenolpyruvoylglucosamine reductase (EC 1.3.1.98), encoded by FOUD01000018_1_50 or FOUD01000020_1_17.
- L-Alanine + ATP + UDP-N-acetylmuramate => ADP + H+ + Phosphate + UDP-N-acetylmuramoyl-L-alanine in the cytosol. UDP-N-acetylmuramoyl-L-alanine synthetase (EC 6.3.2.8), encoded by FOUD01000004_1_28 or FOUD01000026_1_17.
- ATP + D-Glutamate + UDP-N-acetylmuramoyl-L-alanine => ADP + H+ + Phosphate + UDP-N-acetylmuramoyl-L-alanyl-D-glutamate in the cytosol. UDP-N-acetylmuramoyl-L-alanyl-D-glutamate synthetase (EC 6.3.2.9), encoded by FOUD01000026_1_14.
- Meso-2,6-Diaminoheptanedioate + ATP + UDP-N-acetylmuramoyl-L-alanyl-D-glutamate => ADP + H+ + Phosphate + UDP-N-acetylmuramoyl-L-alanyl-D-gamma-glutamyl-meso-2,6-diaminopimelate in the cytosol. UDP-N-acetylmuramoyl-L-alanyl-D-glutamyl-meso-2,6-diaminopimelate synthetase (EC 6.3.2.13), encoded by FOUD01000026_1_11.
- D-Glucose 1-phosphate + H+ + UTP => Diphosphate + UDPglucose in the cytosol. UTP-glucose-1-phosphate uridylyltransferase (irreversible) (EC 2.7.7.64, 2.7.7.9), encoded by FOUD01000020_1_11.
- D-Fructose 6-phosphate + L-Glutamine => D-Glucosamine 6-phosphate + L-Glutamate in the cytosol. Glutamine-fructose-6-phosphate transaminase (EC 2.6.1.16), encoded by FOUD01000020_1_24 or FOUD01000020_1_27.
- D-Glucosamine 1-phosphate <=> D-Glucosamine 6-phosphate in the cytosol. Phosphoglucosamine mutase (EC 5.4.2.10), encoded by FOUD01000006_1_123 or FOUD01000008_1_65.
- D-Glutamate <=> L-Glutamate in the cytosol. Glutamate racemase (EC 5.1.1.3), encoded by FOUD01000002_1_196.
- H2O + 1D-myo-Inositol 1-phosphate => Myo-Inositol + Phosphate in the cytosol. Myo-inositol 1-phosphatase (EC 3.1.3.25), encoded by FOUD01000005_1_127 or FOUD01000016_1_104 or FOUD01000025_1_20.
- H2O + Undecaprenyl diphosphate => H+ + Phosphate + Undecaprenyl phosphate in the cytosol. Undecaprenyl-diphosphatase, encoded by FOUD01000008_1_56.
- H2O + Undecaprenyl diphosphate => H+ + Phosphate + Undecaprenyl phosphate in the extracellular space. Undecaprenyl-diphosphatase (periplasm), encoded by FOUD01000008_1_56.